Peptide metabolism in Clostridium sporosphaeroides DSM 1294
Subsystem of AGORA 1.03 Clostridium sporosphaeroides DSM 1294, a genome-scale metabolic model of Clostridium sporosphaeroides DSM 1294. It holds 18 reactions and 5 genes.

reaction | equation | compartment | EC | gene rule | PMID
Hydrolysis of L-alanyl-L-aspartate | L-alanyl-L-aspartate + H2O <-> L-alanine + L-aspartate(1-) | cytosol | - | (g.29574.CDS.1049 or g.29574.CDS.1649) or g.29574.CDS.1145 or g.29574.CDS.245 or g.29574.CDS.2902 | -
Hydrolysis of L-alanyl-L-glutamine | L-alanyl-L-glutamine + H2O <-> L-alanine + L-glutamine | cytosol | - | (g.29574.CDS.1649 or g.29574.CDS.1049) or g.29574.CDS.1145 or g.29574.CDS.245 or g.29574.CDS.2902 | -
Hydrolysis of L-alanyl-L-glutamate | L-alanyl-L-glutamate + H2O <-> L-alanine + L-glutamate(1-) | cytosol | - | (g.29574.CDS.1049 or g.29574.CDS.1649) or g.29574.CDS.1145 or g.29574.CDS.245 or g.29574.CDS.2902 | -
Hydrolysis of L-alanylglycine | L-alanylglycine + H2O <-> L-alanine + Glycine | cytosol | - | (g.29574.CDS.1049 or g.29574.CDS.1649) or g.29574.CDS.1145 or g.29574.CDS.245 or g.29574.CDS.2902 | -
Hydrolysis of L-alanyl-L-histidine | L-alanyl-L-histidine + H2O <-> L-alanine + L-histidine | cytosol | - | (g.29574.CDS.1049 or g.29574.CDS.1649) or g.29574.CDS.1145 or g.29574.CDS.245 or g.29574.CDS.2902 | -
Hydrolysis of L-alanyl-L-leucine | L-alanyl-L-leucine + H2O <-> L-alanine + L-leucine | cytosol | - | (g.29574.CDS.1649 or g.29574.CDS.1049) or g.29574.CDS.1145 or g.29574.CDS.245 or g.29574.CDS.2902 | -
Hydrolysis of L-alanyl-L-threonine | L-alanyl-L-threonine + H2O <-> L-alanine + L-threonine | cytosol | - | (g.29574.CDS.1049 or g.29574.CDS.1649) or g.29574.CDS.1145 or g.29574.CDS.245 or g.29574.CDS.2902 | -
Hydrolysis of L-methionyl-L-alanine | H2O + L-methionyl-L-alanine <-> L-alanine + L-methionine | cytosol | - | (g.29574.CDS.1049 or g.29574.CDS.1649) or g.29574.CDS.1145 or g.29574.CDS.245 or g.29574.CDS.2902 | -
Hydrolysis of Glycyl-L-methionine | Glycyl-L-methionine + H2O <-> Glycine + L-methionine | cytosol | - | (g.29574.CDS.1049 or g.29574.CDS.1649) or g.29574.CDS.1145 or g.29574.CDS.245 or g.29574.CDS.2902 | -
Hydrolysis of Glycyl-L-asparagine | Glycyl-L-asparagine + H2O <-> L-asparagine + Glycine | cytosol | - | (g.29574.CDS.1649 or g.29574.CDS.1049) or g.29574.CDS.1145 or g.29574.CDS.245 or g.29574.CDS.2902 | -
Hydrolysis of Glycyl-L-aspartate | Glycyl-L-aspartate + H2O <-> L-aspartate(1-) + Glycine | cytosol | - | (g.29574.CDS.1649 or g.29574.CDS.1049) or g.29574.CDS.1145 or g.29574.CDS.245 or g.29574.CDS.2902 | -
Hydrolysis of Glycyl-L-glutamine | Glycyl-L-glutamine + H2O <-> L-glutamine + Glycine | cytosol | - | (g.29574.CDS.1649 or g.29574.CDS.1049) or g.29574.CDS.1145 or g.29574.CDS.245 or g.29574.CDS.2902 | -
Hydrolysis of Glycyl-L-glutamate | Glycyl-L-glutamate + H2O <-> L-glutamate(1-) + Glycine | cytosol | - | (g.29574.CDS.1649 or g.29574.CDS.1049) or g.29574.CDS.1145 or g.29574.CDS.245 or g.29574.CDS.2902 | -
Hydrolysis of Glycylleucine | Glycylleucine + H2O <-> Glycine + L-leucine | cytosol | 3.4.11.2 | (g.29574.CDS.1649 or g.29574.CDS.1049) or g.29574.CDS.1145 or g.29574.CDS.245 or g.29574.CDS.2902 | -
Hydrolysis of Glycylphenylalanine | Glycylphenylalanine + H2O <-> Glycine + L-phenylalanine | cytosol | 3.4.11.2, 3.4.13 | (g.29574.CDS.1049 or g.29574.CDS.1649) or g.29574.CDS.1145 or g.29574.CDS.245 or g.29574.CDS.2902 | -
Hydrolysis of Prolylglycine | Glycylproline + H2O <-> Glycine + L-proline | cytosol | 3.4.13.18 | (g.29574.CDS.1649 or g.29574.CDS.1049) or g.29574.CDS.1145 or g.29574.CDS.245 or g.29574.CDS.2902 | -
Hydrolysis of Glycyl-L-tyrosine | Glycyl-L-tyrosine + H2O <-> Glycine + L-tyrosine | cytosol | - | (g.29574.CDS.1049 or g.29574.CDS.1649) or g.29574.CDS.1145 or g.29574.CDS.245 or g.29574.CDS.2902 | -
Gly-Cys aminopeptidase | Gly-Cys + H2O -> L-cysteine + Glycine | cytosol | - | (g.29574.CDS.1649 or g.29574.CDS.1049) or g.29574.CDS.1145 or g.29574.CDS.245 or g.29574.CDS.2902 | -